Transport reactions in Homo sapiens (part 3 of 23)
Subsystem of blankName (saracardoso/Metabolic_Models), a genome-scale metabolic model of Homo sapiens. It holds 4034 reactions and 586 genes.

288. MAR08935
   ATP [cytosol] + H2O [cytosol] + prostaglandin E2 [cytosol] -> ADP [cytosol] + H+ [cytosol] + Pi [cytosol] + prostaglandin E2 [extracellular]
   Genes: ABCC4
   MetaNetX MNXR103203 Closed in the default model.

289. MAR06102
   GSH [cytosol] + HCO3- [cytosol] + prostaglandin E2 [extracellular] -> GSH [extracellular] + HCO3- [extracellular] + prostaglandin E2 [cytosol]
   Genes: SLCO1A2 and SLCO1B3
   Evidence: PMID 11076394, 11076396, 14579113
   MetaNetX MNXR106094 Closed in the default model.

290. Transport of Prostaglandin E2, Endoplasmatic Reticulum (MAR11366), EC 6.2.1.2
   prostaglandin E2 [endoplasmic reticulum] <-> prostaglandin E2 [cytosol]
   Rhea 50987, 50984

291. MAR06120
   glutathionyl-leukotriene C4 [cytosol] + HCO3- [cytosol] + prostaglandin E2 [extracellular] -> glutathionyl-leukotriene C4 [extracellular] + HCO3- [extracellular] + prostaglandin E2 [cytosol]
   Genes: SLCO1A2 and SLCO1B3
   Evidence: PMID 14579113, 11076396
   MetaNetX MNXR106112 Closed in the default model.

292. MAR06121
   HCO3- [cytosol] + prostaglandin E2 [extracellular] + S-glutathionyl-2-4-dinitrobenzene [cytosol] -> HCO3- [extracellular] + prostaglandin E2 [cytosol] + S-glutathionyl-2-4-dinitrobenzene [extracellular]
   Genes: SLCO1A2 and SLCO1B3
   Evidence: PMID 14579113, 11076396
   MetaNetX MNXR106113 Closed in the default model.

293. MAR06122
   HCO3- [cytosol] + prostaglandin E2 [extracellular] + S-glutathionyl-ethacrynic acid [cytosol] -> HCO3- [extracellular] + prostaglandin E2 [cytosol] + S-glutathionyl-ethacrynic acid [extracellular]
   Genes: SLCO1A2 and SLCO1B3
   Evidence: PMID 14579113, 11076396
   MetaNetX MNXR106114 Closed in the default model.

294. MAR06246
   prostaglandin E2 [extracellular] -> prostaglandin E2 [cytosol]
   Genes: SLC22A2 or SLC22A3 or SLCO2A1 or SLC22A1 or SLCO3A1
   Evidence: PMID 12883891, 12856180, 11023036, 1554704, 18021224, 4553030, 793184, 8725559, 8781017, 12739169
   Rhea 50985, 50984

295. MAR06103
   GSH [cytosol] + HCO3- [cytosol] + leukotriene C4 [extracellular] -> GSH [extracellular] + HCO3- [extracellular] + leukotriene C4 [cytosol]
   Genes: SLCO1B1
   Evidence: PMID 11076394, 11076396, 14579113
   MetaNetX MNXR106095 Closed in the default model.

296. MAR01082
   leukotriene C4 [cytosol] -> leukotriene C4 [extracellular]
   Genes: ABCC1
   Evidence: PMID 2753893, 10064732
   MetaNetX MNXR106233

297. MAR06127
   HCO3- [cytosol] + leukotriene C4 [extracellular] + S-glutathionyl-2-4-dinitrobenzene [cytosol] -> HCO3- [extracellular] + leukotriene C4 [cytosol] + S-glutathionyl-2-4-dinitrobenzene [extracellular]
   Genes: SLCO1B1
   Evidence: PMID 14579113, 11076396
   MetaNetX MNXR106119 Closed in the default model.

298. MAR06128
   HCO3- [cytosol] + leukotriene C4 [extracellular] + S-glutathionyl-ethacrynic acid [cytosol] -> HCO3- [extracellular] + leukotriene C4 [cytosol] + S-glutathionyl-ethacrynic acid [extracellular]
   Genes: SLCO1B1
   Evidence: PMID 14579113, 11076396
   MetaNetX MNXR106120 Closed in the default model.

299. MAR08551
   HCO3- [cytosol] + leukotriene C4 [extracellular] -> HCO3- [extracellular] + leukotriene C4 [cytosol]
   Genes: SLCO1B3 or SLCO1B1
   MetaNetX MNXR101046 Closed in the default model.

300. Leukotriene Transport by ABCa8 (MAR09893)
   ATP [cytosol] + H2O [cytosol] + leukotriene C4 [extracellular] -> ADP [cytosol] + H+ [cytosol] + leukotriene C4 [cytosol] + Pi [cytosol]
   Genes: ABCA8
   Rhea 65961, 65960 Closed in the default model.

301. MAR06104
   bilirubin-bisglucuronoside [extracellular] + GSH [cytosol] + HCO3- [cytosol] -> bilirubin-bisglucuronoside [cytosol] + GSH [extracellular] + HCO3- [extracellular]
   Genes: SLCO1B1
   Evidence: PMID 11076394, 11076396, 14579113
   MetaNetX MNXR106096 Closed in the default model.

302. MAR06250
   bilirubin-bisglucuronoside [cytosol] <-> bilirubin-bisglucuronoside [extracellular]
   Genes: SLC22A10
   Evidence: PMID 12883891, 12856180, 11023036, 1554704, 18021224, 4553030, 793184, 8725559, 8781017, 12739169
   MetaNetX MNXR96253

303. MAR06136
   bilirubin-bisglucuronoside [extracellular] + glutathionyl-leukotriene C4 [cytosol] + HCO3- [cytosol] -> bilirubin-bisglucuronoside [cytosol] + glutathionyl-leukotriene C4 [extracellular] + HCO3- [extracellular]
   Genes: SLCO1B1
   Evidence: PMID 14579113, 11076396
   MetaNetX MNXR106127 Closed in the default model.

304. Glucuronidated Compound Transport (MAR00089)
   bilirubin-bisglucuronoside [cytosol] <-> bilirubin-bisglucuronoside [endoplasmic reticulum]
   MetaNetX MNXR96253

305. MAR01895
   ATP [endoplasmic reticulum] + bilirubin-bisglucuronoside [endoplasmic reticulum] + H2O [endoplasmic reticulum] -> ADP [endoplasmic reticulum] + bilirubin-bisglucuronoside [extracellular] + H+ [endoplasmic reticulum] + Pi [endoplasmic reticulum]
   Genes: ABCC2 or ABCC1 or ABCC3
   Evidence: PMID 16983557, 16847695
   MetaNetX MNXR96252 Closed in the default model.

306. MAR06137
   bilirubin-bisglucuronoside [extracellular] + HCO3- [cytosol] + S-glutathionyl-2-4-dinitrobenzene [cytosol] -> bilirubin-bisglucuronoside [cytosol] + HCO3- [extracellular] + S-glutathionyl-2-4-dinitrobenzene [extracellular]
   Genes: SLCO1B1
   Evidence: PMID 14579113, 11076396
   MetaNetX MNXR106128 Closed in the default model.

307. MAR06138
   bilirubin-bisglucuronoside [extracellular] + HCO3- [cytosol] + S-glutathionyl-ethacrynic acid [cytosol] -> bilirubin-bisglucuronoside [cytosol] + HCO3- [extracellular] + S-glutathionyl-ethacrynic acid [extracellular]
   Genes: SLCO1B1
   Evidence: PMID 14579113, 11076396
   MetaNetX MNXR106129 Closed in the default model.

308. MAR08631
   bilirubin-bisglucuronoside [extracellular] + HCO3- [cytosol] -> bilirubin-bisglucuronoside [cytosol] + HCO3- [extracellular]
   Genes: SLCO1B1
   MetaNetX MNXR96251 Closed in the default model.

309. MAR06106
   GSH [cytosol] + HCO3- [cytosol] + leukotriene E4 [extracellular] -> GSH [extracellular] + HCO3- [extracellular] + leukotriene E4 [cytosol]
   Genes: SLCO1B1
   Evidence: PMID 11076394, 11076396, 14579113
   MetaNetX MNXR106098 Closed in the default model.

310. MAR01086
   leukotriene E4 [cytosol] <-> leukotriene E4 [extracellular]
   Genes: SLC22A10
   Evidence: PMID 12883891, 12856180, 11023036, 1554704, 18021224, 4553030, 793184, 8725559, 8781017, 12739169

311. MAR06154
   glutathionyl-leukotriene C4 [cytosol] + HCO3- [cytosol] + leukotriene E4 [extracellular] -> glutathionyl-leukotriene C4 [extracellular] + HCO3- [extracellular] + leukotriene E4 [cytosol]
   Genes: SLCO1B1
   Evidence: PMID 14579113, 11076396
   MetaNetX MNXR106145 Closed in the default model.

312. MAR01286
   leukotriene E4 [cytosol] -> leukotriene E4 [peroxisome]

313. MAR01089
   leukotriene E4 [cytosol] <-> leukotriene E4 [nucleus]

314. MAR06155
   HCO3- [cytosol] + leukotriene E4 [extracellular] + S-glutathionyl-2-4-dinitrobenzene [cytosol] -> HCO3- [extracellular] + leukotriene E4 [cytosol] + S-glutathionyl-2-4-dinitrobenzene [extracellular]
   Genes: SLCO1B1
   Evidence: PMID 14579113, 11076396
   MetaNetX MNXR106146 Closed in the default model.

315. MAR06156
   HCO3- [cytosol] + leukotriene E4 [extracellular] + S-glutathionyl-ethacrynic acid [cytosol] -> HCO3- [extracellular] + leukotriene E4 [cytosol] + S-glutathionyl-ethacrynic acid [extracellular]
   Genes: SLCO1B1
   Evidence: PMID 14579113, 11076396
   MetaNetX MNXR106147 Closed in the default model.

316. MAR06107
   bilirubin-monoglucuronoside [extracellular] + GSH [cytosol] + HCO3- [cytosol] -> bilirubin-monoglucuronoside [cytosol] + GSH [extracellular] + HCO3- [extracellular]
   Genes: SLCO1B1
   Evidence: PMID 11076394, 11076396, 14579113
   MetaNetX MNXR106099 Closed in the default model.

317. MAR06258
   bilirubin-monoglucuronoside [cytosol] <-> bilirubin-monoglucuronoside [extracellular]
   Genes: SLC22A10
   Evidence: PMID 12883891, 12856180, 11023036, 1554704, 18021224, 4553030, 793184, 8725559, 8781017, 12739169
   MetaNetX MNXR96257

318. MAR06160
   bilirubin-monoglucuronoside [extracellular] + glutathionyl-leukotriene C4 [cytosol] + HCO3- [cytosol] -> bilirubin-monoglucuronoside [cytosol] + glutathionyl-leukotriene C4 [extracellular] + HCO3- [extracellular]
   Genes: SLCO1B1
   Evidence: PMID 14579113, 11076396
   MetaNetX MNXR106151 Closed in the default model.

319. MAR08633
   ATP [cytosol] + bilirubin-monoglucuronoside [cytosol] + H2O [cytosol] -> ADP [cytosol] + bilirubin-monoglucuronoside [extracellular] + H+ [cytosol] + Pi [cytosol]
   Genes: ABCC1
   MetaNetX MNXR96256

320. MAR06161
   bilirubin-monoglucuronoside [extracellular] + HCO3- [cytosol] + S-glutathionyl-2-4-dinitrobenzene [cytosol] -> bilirubin-monoglucuronoside [cytosol] + HCO3- [extracellular] + S-glutathionyl-2-4-dinitrobenzene [extracellular]
   Genes: SLCO1B1
   Evidence: PMID 14579113, 11076396
   MetaNetX MNXR106152 Closed in the default model.

321. Glucuronidated Compound Transport (MAR00090)
   bilirubin-monoglucuronoside [cytosol] -> bilirubin-monoglucuronoside [endoplasmic reticulum]
   MetaNetX MNXR96257 Closed in the default model.

322. MAR01897
   ATP [endoplasmic reticulum] + bilirubin-monoglucuronoside [endoplasmic reticulum] + H2O [endoplasmic reticulum] -> ADP [endoplasmic reticulum] + bilirubin-monoglucuronoside [extracellular] + H+ [endoplasmic reticulum] + Pi [endoplasmic reticulum]
   Genes: ABCC2 or ABCC1
   Evidence: PMID 16983557, 16847695 Closed in the default model.

323. MAR06162
   bilirubin-monoglucuronoside [extracellular] + HCO3- [cytosol] + S-glutathionyl-ethacrynic acid [cytosol] -> bilirubin-monoglucuronoside [cytosol] + HCO3- [extracellular] + S-glutathionyl-ethacrynic acid [extracellular]
   Genes: SLCO1B1
   Evidence: PMID 14579113, 11076396
   MetaNetX MNXR106153 Closed in the default model.

324. MAR08632
   bilirubin-monoglucuronoside [extracellular] + HCO3- [cytosol] -> bilirubin-monoglucuronoside [cytosol] + HCO3- [extracellular]
   Genes: SLCO1B3 or SLCO1B1
   MetaNetX MNXR96255 Closed in the default model.

325. MAR06109
   bilirubin [extracellular] + HCO3- [cytosol] + S-glutathionyl-2-4-dinitrobenzene [cytosol] -> bilirubin [cytosol] + HCO3- [extracellular] + S-glutathionyl-2-4-dinitrobenzene [extracellular]
   Genes: SLCO1A2 and SLCO1B3
   Evidence: PMID 14579113, 11076396
   MetaNetX MNXR106101 Closed in the default model.

326. MAR06110
   bilirubin [extracellular] + HCO3- [cytosol] + S-glutathionyl-ethacrynic acid [cytosol] -> bilirubin [cytosol] + HCO3- [extracellular] + S-glutathionyl-ethacrynic acid [extracellular]
   Genes: SLCO1A2 and SLCO1B3
   Evidence: PMID 14579113, 11076396
   MetaNetX MNXR106102 Closed in the default model.

327. MAR06243
   serotonin [cytosol] -> serotonin [extracellular]
   Genes: SLC22A2 or SLC22A3 or SLC29A4 or SLC22A1
   Evidence: PMID 12883891
   MetaNetX MNXR104538 Closed in the default model.

328. MAR06244
   2 K+ [cytosol] + 2 Na+ [extracellular] + serotonin [extracellular] -> 2 K+ [extracellular] + 2 Na+ [cytosol] + serotonin [cytosol]
   Genes: SLC6A4 Closed in the default model.

329. MAR09612
   Na+ [extracellular] + serotonin [extracellular] -> Na+ [cytosol] + serotonin [cytosol] Closed in the default model.

330. Serotonin Transport by Ent4 (MAR09905)
   H+ [extracellular] + serotonin [extracellular] -> H+ [cytosol] + serotonin [cytosol]
   Genes: SLC29A4 Closed in the default model.

331. MAR06241
   noradrenaline [cytosol] <-> noradrenaline [extracellular]
   Genes: SLC22A2 or SLC22A3 or SLC29A4 or SLC22A1
   Evidence: PMID 12883891
   MetaNetX MNXR102019

332. MAR06214
   GSH [cytosol] + HCO3- [cytosol] + noradrenaline [extracellular] -> GSH [extracellular] + HCO3- [extracellular] + noradrenaline [cytosol]
   Genes: SLCO1A2 and SLCO1B3
   Evidence: PMID 14579113
   MetaNetX MNXR106206 Closed in the default model.

333. MAR07637
   2 ATP [cytosol] + 2 H2O [cytosol] + 3 noradrenaline [cytosol] -> 2 ADP [cytosol] + 2 H+ [cytosol] + 3 noradrenaline [extracellular] + 2 Pi [cytosol]
   Genes: SLC18A1 or SLC18A2
   MetaNetX MNXR102017 Closed in the default model.

334. MAR06242
   2 Na+ [extracellular] + noradrenaline [extracellular] -> 2 Na+ [cytosol] + noradrenaline [cytosol]
   Genes: SLC6A2 or SLC6A3 Closed in the default model.

335. Secretion of Noradrenaline  via Secretory Vesicle (ATP Driven) (MAR01555), EC 2.7.7.18
   ATP [cytosol] + H2O [cytosol] + noradrenaline [cytosol] -> ADP [cytosol] + H+ [cytosol] + noradrenaline [extracellular] + Pi [cytosol]
   Genes: SLC18A1 or SLC18A2
   Evidence: PMID 12827358, 15383652
   MetaNetX MNXR102017 Closed in the default model.

336. MAR09615
   Na+ [extracellular] + noradrenaline [extracellular] -> Na+ [cytosol] + noradrenaline [cytosol]
   Genes: SLC6A2 or SLC6A3 Closed in the default model.

337. MAR06530
   chloride [extracellular] + 2 sulfate [cytosol] -> chloride [cytosol] + 2 sulfate [extracellular]
   Genes: SLC26A6

338. MAR07699
   2 Na+ [extracellular] + sulfate [extracellular] -> 2 Na+ [cytosol] + sulfate [cytosol]
   Genes: SLC13A1 or SLC13A4
   MetaNetX MNXR104467 Closed in the default model.

339. MAR07770
   sulfate [cytosol] <-> sulfate [lysosome]
   Rhea 34986, 34983; MetaNetX MNXR104469

340. Active Transport (MAR02304), EC 4.1.3.6
   ATP [cytosol] + H2O [cytosol] + sulfate [cytosol] -> ADP [cytosol] + H+ [cytosol] + Pi [cytosol] + sulfate [extracellular]
   Evidence: PMID 15297262
   Rhea 10193, 10192; MetaNetX MNXR105437 Closed in the default model.

341. MAR07700
   3 Na+ [extracellular] + sulfate [extracellular] -> 3 Na+ [cytosol] + sulfate [cytosol]
   Genes: SLC13A1
   MetaNetX MNXR104468 Closed in the default model.

342. Transport of 5-Hydroxyindoleacetate (MAR09059)
   sulfate [cytosol] + 5-hydroxyindoleacetate [extracellular] <-> 5-hydroxyindoleacetate [cytosol] + sulfate [extracellular]
   Genes: SLC4A1

343. MAR08736
   oxalate [cytosol] + 2 sulfate [extracellular] -> oxalate [extracellular] + 2 sulfate [cytosol]
   Genes: SLC26A6
   MetaNetX MNXR104465

344. MAR07902
   2 HCO3- [cytosol] + oxalate [extracellular] -> 2 HCO3- [extracellular] + oxalate [cytosol]
   Genes: SLC26A3 or SLC26A1 or SLC26A2
   MetaNetX MNXR102235 Closed in the default model.

345. MAR06531
   2 chloride [extracellular] + oxalate [cytosol] -> 2 chloride [cytosol] + oxalate [extracellular]
   Genes: SLC26A6

346. MAR06331
   oxalate [cytosol] + Pi [mitochondria] -> oxalate [mitochondria] + Pi [cytosol]
   Genes: SLC25A10
   Evidence: PMID 14598172, 10585886, 4424886, 4441366, 5099217, 8329439
   MetaNetX MNXR106293 Closed in the default model.

347. Transport of Quinolinic Acid (MAR09819)
   sulfate [cytosol] + quinolinate [extracellular] <-> quinolinate [cytosol] + sulfate [extracellular]
   Genes: SLC22A6

348. MAR09590
   2 H+ [extracellular] + sulfate [extracellular] -> 2 H+ [cytosol] + sulfate [cytosol]
   Genes: SLC26A1 or SLC26A2 Closed in the default model.

349. Transport of Methylmalonate, Antiport with Sulphate (MAR10364)
   methylmalonate [cytosol] + sulfate [extracellular] <-> sulfate [cytosol] + methylmalonate [extracellular]
   Evidence: PMID 18213522

350. Transport of Methylmalonate, Antiport with Thio-Sulphate (MAR10365)
   methylmalonate [cytosol] + thiosulfate [extracellular] <-> thiosulfate [cytosol] + methylmalonate [extracellular]
   Evidence: PMID 18213522

351. Transport of Folate (MAR06893)
   folate [extracellular] + H+ [extracellular] -> folate [cytosol] + H+ [cytosol]
   Genes: SLC46A1
   Evidence: PMID 19762432
   MetaNetX MNXR99612 Closed in the default model.

352. Folate Transport by Oat1 (MAR09883)
   AKG [cytosol] + folate [extracellular] + Na+ [extracellular] -> AKG [extracellular] + folate [cytosol] + Na+ [cytosol]
   Genes: SLC22A6 Closed in the default model.

353. Transport of Glutarate, Extracellular, Antiport (MAR11734)
   AKG [extracellular] + Glutarate [cytosol] -> AKG [cytosol] + Glutarate [extracellular]
   Genes: SLC22A8 Closed in the default model.

354. MAR07797
   AKG [cytosol] -> AKG [peroxisome]
   MetaNetX MNXR95663 Closed in the default model.

355. Transport by Oat1/Oat3 into Extracellular Space (MAR11811)
   AKG [cytosol] + 5-hydroxytryptophol [extracellular] <-> 5-hydroxytryptophol [cytosol] + AKG [extracellular]
   Genes: SLC22A8 or SLC22A6
   Evidence: PMID 14737013

356. Folate Transport by OATP (MAR09885)
   folate [extracellular] + HCO3- [cytosol] -> folate [cytosol] + HCO3- [extracellular]
   Genes: SLCO1A2 or SLCO1B1 Closed in the default model.

357. MAR08745
   hydroxide [cytosol] + thiamin-P [mitochondria] -> hydroxide [mitochondria] + thiamin-P [cytosol]
   MetaNetX MNXR104822 Closed in the default model.

358. Thiamine Monophosphate Transport, Mitochondrial (MAR01788)
   H2O [mitochondria] + thiamin-P [cytosol] <-> H2O [cytosol] + thiamin-P [mitochondria]
   Evidence: PMID 12014993, 9755848
   MetaNetX MNXR104822

359. Hydroxyprogesterone Transport, Antiport (MAR11647)
   20alpha-hydroxy-4-pregnen-3-one [extracellular] + hydroxide [cytosol] <-> 20alpha-hydroxy-4-pregnen-3-one [cytosol] + hydroxide [extracellular]
   Genes: SLC19A1
   Evidence: PMID 17687501

360. MAR07977
   20alpha-hydroxy-4-pregnen-3-one [cytosol] -> 20alpha-hydroxy-4-pregnen-3-one [extracellular]
   MetaNetX MNXR95899 Closed in the default model.

361. Hydroxyprogesterone Transport, Active (MAR11573)
   20alpha-hydroxy-4-pregnen-3-one [extracellular] + ATP [cytosol] + H2O [cytosol] + Na+ [extracellular] -> 20alpha-hydroxy-4-pregnen-3-one [cytosol] + ADP [cytosol] + H+ [cytosol] + Na+ [cytosol] + Pi [cytosol]
   Evidence: PMID 14980004 Closed in the default model.

362. MAR07687
   3 hydroxide [extracellular] + thiamin-PPP [cytosol] -> 3 hydroxide [cytosol] + thiamin-PPP [extracellular]
   Genes: SLC19A1
   Evidence: PMID 9602167
   MetaNetX MNXR104826 Closed in the default model.

363. Transport of Trans-4-Coumarate, Extracellular (MAR11756)
   4-coumarate [cytosol] + hydroxide [extracellular] <-> hydroxide [cytosol] + 4-coumarate [extracellular]
   Genes: SLC22A11
   Evidence: PMID 21538853, 17229912

364. Transport by Rfc into Extracellular Space (MAR11805)
   hydroxide [cytosol] + 5,10-methylene-THF [extracellular] <-> 5,10-methylene-THF [cytosol] + hydroxide [extracellular]
   Genes: SLC19A1
   Evidence: PMID 12852262

365. MAR03950
   5,10-methylene-THF [cytosol] <-> 5,10-methylene-THF [mitochondria]
   MetaNetX MNXR101630

366. Transport by ABCa11 into Extracellular Space (MAR11809)
   5,10-methylene-THF [cytosol] + ATP [cytosol] + H2O [cytosol] -> ADP [cytosol] + H+ [cytosol] + Pi [cytosol] + 5,10-methylene-THF [extracellular]
   Genes: ABCB4 or ABCC2 or ABCC1 or ABCC5 or ABCG2 or ABCC11 or ABCC4
   Evidence: PMID 21568705 Closed in the default model.

367. Transport by Pcet into Extracellular Space (MAR11787)
   H+ [extracellular] + 5,10-methylene-THF [extracellular] -> 5,10-methylene-THF [cytosol] + H+ [cytosol]
   Genes: SLC46A1
   Evidence: PMID 24653705, 23609145 Closed in the default model.

368. Transport by Folr into Extracellular Space (MAR11800), EC 3.6.3.44
   5,10-methylene-THF [extracellular] -> 5,10-methylene-THF [cytosol]
   Genes: FOLR1 or FOLR3 or FOLR2
   Evidence: PMID 21568705 Closed in the default model.

369. Tetrahydrofolate Transport via Anion Antiport (MAR01780)
   H2O [cytosol] + THF [extracellular] -> H2O [extracellular] + THF [cytosol]
   Genes: SLC19A1
   Evidence: PMID 11375437, 14770311
   MetaNetX MNXR104811 Closed in the default model.

370. MAR03952
   THF [cytosol] <-> THF [mitochondria]
   MetaNetX MNXR104812

371. MAR08134
   THF [cytosol] -> THF [lysosome]
   MetaNetX MNXR104812 Closed in the default model.

372. MAR06524
   chloride [extracellular] + Na+ [extracellular] -> chloride [cytosol] + Na+ [cytosol]
   Genes: SLC12A3 Closed in the default model.

373. MAR06525
   chloride [extracellular] + HCO3- [cytosol] -> chloride [cytosol] + HCO3- [extracellular]
   Genes: SLC4A1 or CELSR3 or SLC26A4 or SLC26A3 or SLC4A9 or SLC4A3 or SLC4A2 Closed in the default model.

374. MAR06526
   2 chloride [extracellular] + Na+ [extracellular] + NH4+ [extracellular] -> 2 chloride [cytosol] + Na+ [cytosol] + NH4+ [cytosol]
   Genes: SLC12A2 or SLC12A1 Closed in the default model.

375. MAR06527
   chloride [extracellular] + NH4+ [extracellular] -> chloride [cytosol] + NH4+ [cytosol]
   Genes: SLC12A7 or SLC12A4 or SLC12A6 Closed in the default model.

376. MAR06529
   chloride [extracellular] + 2 formate [cytosol] -> chloride [cytosol] + 2 formate [extracellular]
   Genes: SLC26A4

377. MAR06009
   2-hydroxybutyrate [cytosol] + formate [extracellular] -> 2-hydroxybutyrate [extracellular] + formate [cytosol]
   Genes: SLC16A8 or SLC16A6 or SLC16A7 or SLC16A3 or SLC16A1 or SLC16A4 or SLC16A5
   Evidence: PMID 12739169
   MetaNetX MNXR105990 Closed in the default model.

378. MAR06016
   formate [cytosol] + pyruvate [extracellular] -> formate [extracellular] + pyruvate [cytosol]
   Genes: SLC16A8 or SLC16A6 or SLC16A7 or SLC16A3 or SLC16A1 or SLC16A4 or SLC16A5
   Evidence: PMID 12739169
   MetaNetX MNXR105997 Closed in the default model.

379. MAR06038
   formate [extracellular] + L-lactate [cytosol] -> formate [cytosol] + L-lactate [extracellular]
   Genes: SLC16A8 or SLC16A6 or SLC16A7 or SLC16A3 or SLC16A1 or SLC16A4 or SLC16A5
   Evidence: PMID 12739169
   MetaNetX MNXR106019 Closed in the default model.

380. MAR06037
   formate [cytosol] + propanoate [extracellular] -> formate [extracellular] + propanoate [cytosol]
   Genes: SLC16A8 or SLC16A6 or SLC16A7 or SLC16A3 or SLC16A1 or SLC16A4 or SLC16A5
   Evidence: PMID 12739169
   MetaNetX MNXR106018 Closed in the default model.

381. MAR06041
   (R)-3-hydroxybutanoate [cytosol] + formate [extracellular] -> (R)-3-hydroxybutanoate [extracellular] + formate [cytosol]
   Genes: SLC16A8 or SLC16A6 or SLC16A7 or SLC16A3 or SLC16A1 or SLC16A4 or SLC16A5
   Evidence: PMID 12739169
   MetaNetX MNXR106022 Closed in the default model.

382. MAR06040
   formate [cytosol] + retinoate [extracellular] -> formate [extracellular] + retinoate [cytosol]
   Genes: SLC16A8 or SLC16A6 or SLC16A7 or SLC16A3 or SLC16A1 or SLC16A4 or SLC16A5
   Evidence: PMID 12739169
   MetaNetX MNXR106021 Closed in the default model.

383. MAR08721
   retinoate [cytosol] -> retinoate [extracellular]
   MetaNetX MNXR103426 Closed in the default model.

384. MAR06013
   2-hydroxybutyrate [cytosol] + retinoate [extracellular] -> 2-hydroxybutyrate [extracellular] + retinoate [cytosol]
   Genes: SLC16A8 or SLC16A6 or SLC16A7 or SLC16A3 or SLC16A1 or SLC16A4 or SLC16A5
   Evidence: PMID 12739169
   MetaNetX MNXR105994 Closed in the default model.

385. MAR08722
   retinoate [cytosol] -> retinoate [endoplasmic reticulum]
   MetaNetX MNXR103426 Closed in the default model.

386. MAR06020
   pyruvate [cytosol] + retinoate [extracellular] -> pyruvate [extracellular] + retinoate [cytosol]
   Genes: SLC16A8 or SLC16A6 or SLC16A7 or SLC16A3 or SLC16A1 or SLC16A4 or SLC16A5
   Evidence: PMID 12739169
   MetaNetX MNXR106001 Closed in the default model.

387. MAR04928
   H+ [extracellular] + pyruvate [extracellular] -> H+ [cytosol] + pyruvate [cytosol]
   Genes: SLC16A8 or SLC16A6 or SLC16A7 or SLC16A3 or SLC16A1 or SLC16A4 or SLC16A5
   Evidence: PMID 12739169, 18305372
   Rhea 64721, 64720; MetaNetX MNXR103385 Closed in the default model.

388. MAR04926
   H+ [cytosol] + pyruvate [cytosol] -> H+ [mitochondria] + pyruvate [mitochondria]
   Genes: MPC1 or MPC2 or MPC1L
   Evidence: PMID 12739169, 18305372
   MetaNetX MNXR103385

389. MAR05426
   acetoacetate [cytosol] + pyruvate [mitochondria] -> acetoacetate [mitochondria] + pyruvate [cytosol]
   MetaNetX MNXR105475 Closed in the default model.

390. MAR04930
   H+ [cytosol] + pyruvate [cytosol] <-> H+ [peroxisome] + pyruvate [peroxisome]
   Genes: SLC16A8 or SLC16A6 or SLC16A7 or SLC16A3 or SLC16A1 or SLC16A4 or SLC16A5
   Evidence: PMID 12739169, 18305372
   Rhea 64723, 64720; MetaNetX MNXR103385

391. MAR06017
   propanoate [cytosol] + pyruvate [extracellular] -> propanoate [extracellular] + pyruvate [cytosol]
   Genes: SLC16A8 or SLC16A6 or SLC16A7 or SLC16A3 or SLC16A1 or SLC16A4 or SLC16A5
   Evidence: PMID 12739169
   MetaNetX MNXR105998 Closed in the default model.

392. MAR06010
   2-hydroxybutyrate [cytosol] + propanoate [extracellular] -> 2-hydroxybutyrate [extracellular] + propanoate [cytosol]
   Genes: SLC16A8 or SLC16A6 or SLC16A7 or SLC16A3 or SLC16A1 or SLC16A4 or SLC16A5
   Evidence: PMID 12739169
   MetaNetX MNXR105991 Closed in the default model.

393. MAR06044
   propanoate [cytosol] + retinoate [extracellular] -> propanoate [extracellular] + retinoate [cytosol]
   Genes: SLC16A8 or SLC16A6 or SLC16A7 or SLC16A3 or SLC16A1 or SLC16A4 or SLC16A5
   Evidence: PMID 12739169
   MetaNetX MNXR106025 Closed in the default model.

394. MAR06042
   L-lactate [cytosol] + propanoate [extracellular] -> L-lactate [extracellular] + propanoate [cytosol]
   Genes: SLC16A8 or SLC16A6 or SLC16A7 or SLC16A3 or SLC16A1 or SLC16A4 or SLC16A5
   Evidence: PMID 12739169
   MetaNetX MNXR106023 Closed in the default model.

395. MAR06050
   (R)-3-hydroxybutanoate [cytosol] + L-lactate [extracellular] -> (R)-3-hydroxybutanoate [extracellular] + L-lactate [cytosol]
   Genes: SLC16A8 or SLC16A6 or SLC16A7 or SLC16A3 or SLC16A1 or SLC16A4 or SLC16A5
   Evidence: PMID 12739169
   MetaNetX MNXR106031 Closed in the default model.

396. MAR09622
   L-lactate [cytosol] + urate [extracellular] -> L-lactate [extracellular] + urate [cytosol]
   Genes: SLC22A12 Closed in the default model.

397. MAR08515
   L-lactate [extracellular] + Na+ [extracellular] -> L-lactate [cytosol] + Na+ [cytosol]
   Genes: SLC5A8 Closed in the default model.

398. MAR05411
   H+ [cytosol] + L-lactate [cytosol] -> H+ [mitochondria] + L-lactate [mitochondria]
   Genes: SLC16A1
   Evidence: PMID 12811560, 18305372 Closed in the default model.

399. MAR03007
   H+ [cytosol] + L-lactate [cytosol] <-> H+ [peroxisome] + L-lactate [peroxisome]
   Genes: SLC16A1
   Evidence: PMID 12739169, 18305372
   MetaNetX MNXR101277

400. Lactate Transport (MAR08977)
   L-lactate [peroxisome] -> L-lactate [cytosol]
   Evidence: PMID 17173541
   MetaNetX MNXR100999

401. Transport of L-Lactate via Diffusion, Mitochondrial (MAR01485), EC 2.3.1.21
   L-lactate [cytosol] -> L-lactate [mitochondria]
   Genes: AQP9
   Evidence: PMID 12096044, 16126913, 9733774
   MetaNetX MNXR100999 Closed in the default model.

402. Transport of 15-Keto-Prostaglandin F2A, Lactate Antiport (MAR09964), EC 3.1.1.4
   L-lactate [extracellular] + 15-Keto-Prostaglandin F2A [cytosol] <-> L-lactate [cytosol] + 15-Keto-Prostaglandin F2A [extracellular]
   Evidence: PMID 11997326

403. Transport of 6-Oxo-Prostaglandin F1Alpha, Lactate Antiport (MAR10152)
   6-oxo-prostaglandin F1alpha [cytosol] + L-lactate [extracellular] <-> L-lactate [cytosol] + 6-oxo-prostaglandin F1alpha [extracellular]
   Evidence: PMID 11997326

404. Transport of 15-Deoxy-Pgd2, Antiport with Lactate (MAR10168)
   15-deoxy-PGD2 [cytosol] + L-lactate [extracellular] <-> L-lactate [cytosol] + 15-deoxy-PGD2 [extracellular]
   Evidence: PMID 11997326

405. Transport of Prostaglandin A2, Lactate Antiport (MAR10022)
   L-lactate [extracellular] + prostaglandin A2 [cytosol] -> L-lactate [cytosol] + prostaglandin A2 [extracellular]
   Evidence: PMID 11997326 Closed in the default model.

406. MAR06166
   glutathionyl-leukotriene C4 [cytosol] + HCO3- [cytosol] + prostaglandin A2 [extracellular] -> glutathionyl-leukotriene C4 [extracellular] + HCO3- [extracellular] + prostaglandin A2 [cytosol]
   Genes: SLCO1B1
   Evidence: PMID 14579113, 11076396
   MetaNetX MNXR106157 Closed in the default model.

407. MAR06260
   prostaglandin A2 [cytosol] <-> prostaglandin A2 [extracellular]
   Evidence: PMID 12883891, 12856180, 11023036, 1554704, 18021224, 4553030, 793184, 8725559, 8781017, 12739169
   MetaNetX MNXR106239

408. MAR06167
   HCO3- [cytosol] + prostaglandin A2 [extracellular] + S-glutathionyl-2-4-dinitrobenzene [cytosol] -> HCO3- [extracellular] + prostaglandin A2 [cytosol] + S-glutathionyl-2-4-dinitrobenzene [extracellular]
   Genes: SLCO1B1
   Evidence: PMID 14579113, 11076396
   MetaNetX MNXR106158 Closed in the default model.

409. MAR06168
   HCO3- [cytosol] + prostaglandin A2 [extracellular] + S-glutathionyl-ethacrynic acid [cytosol] -> HCO3- [extracellular] + prostaglandin A2 [cytosol] + S-glutathionyl-ethacrynic acid [extracellular]
   Genes: SLCO1B1
   Evidence: PMID 14579113, 11076396
   MetaNetX MNXR106159 Closed in the default model.

410. MAR06225
   GSH [cytosol] + HCO3- [cytosol] + prostaglandin A2 [extracellular] -> GSH [extracellular] + HCO3- [extracellular] + prostaglandin A2 [cytosol]
   Genes: SLCO2A1
   Evidence: PMID 11076394, 11076396, 14579113
   MetaNetX MNXR106217 Closed in the default model.

411. Transport of Prostaglandin J2, Lactate Antiport (MAR10134)
   L-lactate [extracellular] + prostaglandin J2 [cytosol] -> L-lactate [cytosol] + prostaglandin J2 [extracellular]
   Evidence: PMID 11997326 Closed in the default model.

412. Transport of Prostaglandin J2, Diffusion (MAR10135)
   prostaglandin J2 [cytosol] <-> prostaglandin J2 [extracellular]

413. Transport of Prostaglandin E3, Lactate Antiport (MAR10138)
   L-lactate [extracellular] + prostaglandin E3 [cytosol] -> L-lactate [cytosol] + prostaglandin E3 [extracellular]
   Evidence: PMID 11997326 Closed in the default model.

414. MAR06193
   glutathionyl-leukotriene C4 [cytosol] + HCO3- [cytosol] + prostaglandin E3 [extracellular] -> glutathionyl-leukotriene C4 [extracellular] + HCO3- [extracellular] + prostaglandin E3 [cytosol]
   Genes: SLCO1B1
   Evidence: PMID 14579113, 11076396
   MetaNetX MNXR106184 Closed in the default model.

415. MAR06269
   prostaglandin E3 [cytosol] <-> prostaglandin E3 [extracellular]
   Evidence: PMID 12883891, 12856180, 11023036, 1554704, 18021224, 4553030, 793184, 8725559, 8781017, 12739169
   MetaNetX MNXR106248

416. MAR06194
   HCO3- [cytosol] + prostaglandin E3 [extracellular] + S-glutathionyl-2-4-dinitrobenzene [cytosol] -> HCO3- [extracellular] + prostaglandin E3 [cytosol] + S-glutathionyl-2-4-dinitrobenzene [extracellular]
   Genes: SLCO1B1
   Evidence: PMID 14579113, 11076396
   MetaNetX MNXR106185 Closed in the default model.

417. Transport of Prostaglandin E3, Intracellular (MAR10139)
   prostaglandin E3 [nucleus] <-> prostaglandin E3 [cytosol]

418. MAR06195
   HCO3- [cytosol] + prostaglandin E3 [extracellular] + S-glutathionyl-ethacrynic acid [cytosol] -> HCO3- [extracellular] + prostaglandin E3 [cytosol] + S-glutathionyl-ethacrynic acid [extracellular]
   Genes: SLCO1B1
   Evidence: PMID 14579113, 11076396
   MetaNetX MNXR106186 Closed in the default model.

419. MAR06234
   GSH [cytosol] + HCO3- [cytosol] + prostaglandin E3 [extracellular] -> GSH [extracellular] + HCO3- [extracellular] + prostaglandin E3 [cytosol]
   Genes: SLCO2A1
   Evidence: PMID 11076394, 11076396, 14579113
   MetaNetX MNXR106226 Closed in the default model.

420. MAR05446
   ATP [cytosol] + H2O [cytosol] + urate [cytosol] -> ADP [cytosol] + H+ [cytosol] + Pi [cytosol] + urate [extracellular]
   Genes: ABCC4
   Evidence: PMID 16586096
   Rhea 16462, 16461; MetaNetX MNXR105504 Closed in the default model.

421. MAR09198
   urate [extracellular] -> urate [cytosol]
   Genes: SLC2A9
   Rhea 60369, 60368 Closed in the default model.

422. Propionate Transport, Diffusion (MAR01641)
   propanoate [cytosol] -> propanoate [mitochondria]
   Evidence: PMID 8135845
   MetaNetX MNXR103094 Closed in the default model.

423. MAR06045
   (R)-3-hydroxybutanoate [cytosol] + propanoate [extracellular] -> (R)-3-hydroxybutanoate [extracellular] + propanoate [cytosol]
   Genes: SLC16A8 or SLC16A6 or SLC16A7 or SLC16A3 or SLC16A1 or SLC16A4 or SLC16A5
   Evidence: PMID 12739169
   MetaNetX MNXR106026 Closed in the default model.

424. Propionate Transport, Diffusion (MAR01640)
   propanoate [extracellular] -> propanoate [cytosol]
   Evidence: PMID 8135845
   MetaNetX MNXR103094 Closed in the default model.

425. Propionate Transport by Smct1 (MAR09900)
   Na+ [extracellular] + propanoate [extracellular] -> Na+ [cytosol] + propanoate [cytosol]
   Genes: SLC5A8 Closed in the default model.

426. Pyruvate Transport by Smct1 (MAR09902)
   Na+ [extracellular] + pyruvate [extracellular] -> Na+ [cytosol] + pyruvate [cytosol]
   Genes: SLC5A8 Closed in the default model.

427. MAR06035
   acetate [cytosol] + retinoate [extracellular] -> acetate [extracellular] + retinoate [cytosol]
   Genes: SLC16A8 or SLC16A6 or SLC16A7 or SLC16A3 or SLC16A1 or SLC16A4 or SLC16A5
   Evidence: PMID 12739169
   MetaNetX MNXR106016 Closed in the default model.

428. MAR06053
   (R)-3-hydroxybutanoate [cytosol] + retinoate [extracellular] -> (R)-3-hydroxybutanoate [extracellular] + retinoate [cytosol]
   Genes: SLC16A8 or SLC16A6 or SLC16A7 or SLC16A3 or SLC16A1 or SLC16A4 or SLC16A5
   Evidence: PMID 12739169
   MetaNetX MNXR106034 Closed in the default model.

429. MAR08670
   2 chloride [extracellular] + formate [cytosol] -> 2 chloride [cytosol] + formate [extracellular]
   Genes: SLC26A6
   MetaNetX MNXR96763

430. MAR04944
   formate [cytosol] -> formate [mitochondria]
   Genes: SLC19A1
   Evidence: PMID 11300510, 16171773, 18288723, 3768436, 911815
   Rhea 29682, 29679; MetaNetX MNXR99620 Closed in the default model.

431. MAR08871
   formate [cytosol] <-> formate [nucleus]
   Rhea 29682, 29679; MetaNetX MNXR99625

432. MAR04942
   formate [cytosol] <-> formate [endoplasmic reticulum]
   Genes: SLC19A1
   Evidence: PMID 11300510, 16171773, 18288723, 3768436, 911815
   Rhea 29682, 29679; MetaNetX MNXR99620

433. MAR06532
   2 chloride [extracellular] + HCO3- [cytosol] -> 2 chloride [cytosol] + HCO3- [extracellular]
   Genes: SLC4A8 or SLC4A10 or SLC26A6 Closed in the default model.

434. MAR06534
   chloride [extracellular] + 2 HCO3- [cytosol] -> chloride [cytosol] + 2 HCO3- [extracellular]
   Genes: SLC26A8 or SLC26A7 or SLC26A2 or SLC26A9 Closed in the default model.

435. MAR08671
   chloride [extracellular] + 2 iodide [cytosol] -> chloride [cytosol] + 2 iodide [extracellular]
   Genes: SLC26A4
   MetaNetX MNXR96768 Closed in the default model.

436. MAR06989
   iodide [extracellular] + Na+ [extracellular] -> iodide [cytosol] + Na+ [cytosol]
   Genes: SLC5A5 Closed in the default model.

437. MAR07739
   iodide [cytosol] -> iodide [extracellular]
   Genes: SLC5A8
   MetaNetX MNXR100897 Closed in the default model.

438. MAR08924
   iodide [extracellular] + 2 Na+ [extracellular] -> iodide [cytosol] + 2 Na+ [cytosol]
   Genes: SLC5A5
   MetaNetX MNXR101906

439. MAR06990
   iodide [cytosol] -> iodide [endoplasmic reticulum] Closed in the default model.

440. MAR09591
   alanine [extracellular] + chloride [extracellular] + 2 Na+ [extracellular] -> alanine [cytosol] + chloride [cytosol] + 2 Na+ [cytosol]
   Genes: SLC6A9 or SLC6A14 Closed in the default model.

441. MAR05458
   alanine [cytosol] + glycine [extracellular] <-> alanine [extracellular] + glycine [cytosol]
   Genes: SLC7A5 or SLC7A10 or SLC3A2
   Evidence: PMID 14770309, 14770310
   MetaNetX MNXR95691

442. MAR05077
   alanine [extracellular] -> alanine [cytosol]
   Genes: (SLC7A8 and SLC3A2) or SLC7A2 or SLC7A5 or SLC36A1 or SLC7A10 or SLC7A1 or SLC43A1 or SLC7A7 or SLC7A3 or SLC43A2
   Evidence: PMID 12930836, 16288981, 911815, 10049700, 10574970, 11389679, 11557028, 11564694, 12824232, 14574404
   MetaNetX MNXR95704 Closed in the default model.

443. MAR05473
   alanine [cytosol] + glutamine [extracellular] <-> alanine [extracellular] + glutamine [cytosol]
   Genes: SLC7A5 or SLC7A10 or SLC3A2
   Evidence: PMID 14770309, 14770310
   MetaNetX MNXR95689

444. MAR05305
   alanine [extracellular] + Na+ [extracellular] -> alanine [cytosol] + Na+ [cytosol]
   Genes: SLC7A2 or SLC6A15 or SLC1A5 or SLC38A1 or SLC1A4 or SLC38A2 or SLC38A4 or SLC7A1 or SLC7A3 or SLC6A19 or SLC6A14
   Evidence: PMID 12845534, 10823827, 11452978, 15632147
   MetaNetX MNXR95692 Closed in the default model.

445. MAR05474
   alanine [cytosol] + serine [extracellular] <-> alanine [extracellular] + serine [cytosol]
   Genes: SLC7A5
   Evidence: PMID 14770309, 14770310
   MetaNetX MNXR105516

446. MAR05307
   alanine [extracellular] + H+ [cytosol] + 2 Na+ [extracellular] -> alanine [cytosol] + H+ [extracellular] + 2 Na+ [cytosol]
   Genes: SLC38A5 or SLC38A3
   MetaNetX MNXR95705 Closed in the default model.

447. MAR05475
   alanine [cytosol] + methionine [extracellular] <-> alanine [extracellular] + methionine [cytosol]
   Genes: SLC7A5
   Evidence: PMID 14770309, 14770310
   MetaNetX MNXR105517

448. MAR05476
   alanine [cytosol] + tryptophan [extracellular] <-> alanine [extracellular] + tryptophan [cytosol]
   Genes: SLC7A5
   Evidence: PMID 14770309, 14770310
   MetaNetX MNXR105518